# Cardiolipin Biosynthesis CL(10:0/19:0/20:0/i-24:0) (SMP0178889)

Organism: Homo sapiens
Category: Metabolite Pathway / Metabolic

## Description
Cardiolipin (CL) is an important component of the inner mitochondrial membrane where it constitutes about 20% of the total lipid composition. It is essential for the optimal function of numerous enzymes that are involved in mitochondrial energy metabolism (Wikipedia). Cardiolipin biosynthesis occurs mainly in the mitochondria, but there also exists an alternative synthesis route for CDP-diacylglycerol that takes place in the endoplasmic reticulum. This second route may supplement this pathway. All membrane-localized enzymes are coloured dark green in the image. First, dihydroxyacetone phosphate (or glycerone phosphate) from glycolysis is used by the cytosolic enzyme glycerol-3-phosphate dehydrogenase [NAD(+)] to synthesize sn-glycerol 3-phosphate. Second, the mitochondrial outer membrane enzyme glycerol-3-phosphate acyltransferase esterifies an acyl-group to the sn-1 position of sn-glycerol 3-phosphate to form 1-acyl-sn-glycerol 3-phosphate (lysophosphatidic acid or LPA). Third, the enzyme 1-acyl-sn-glycerol-3-phosphate acyltransferase converts LPA into phosphatidic acid (PA or 1,2-diacyl-sn-glycerol 3-phosphate) by esterifying an acyl-group to the sn-2 position of the glycerol backbone. PA is then transferred to the inner mitochondrial membrane to continue cardiolipin synthesis. Fourth, magnesium-dependent phosphatidate cytidylyltransferase catalyzes the conversion of PA into CDP-diacylglycerol. Fifth, CDP-diacylglycerol--glycerol-3-phosphate 3-phosphatidyltransferase synthesizes phosphatidylglycerophosphate (PGP). Sixth, phosphatidylglycerophosphatase and protein-tyrosine phosphatase dephosphorylates PGP to form phosphatidylglycerol (PG). Last, cardiolipin synthase catalyzes the synthesis of cardiolipin by transferring a phosphatidyl group from a second CDP-diacylglycerol to PG. It requires a divalent metal cation cofactor.

## References
PMID 16678169, PMID 21173190, PMID 22409430, PMID 18238778, PMID 24549054, PMID 7772607, PMID 14702039, PMID 17974005